One subsystem of filtered-Reactions.tbl (DriesClose/Validation-PaRMMoSaHN), a genome-scale metabolic model of an organism or community that the file does not name: 45 reactions and 6 genes.

reaction | equation | compartment | EC | gene rule | PMID
Dodecanoyl-[acyl-carrier protein]:malonyl-CoA C-acyltransferase(decarboxylating, oxoacyl- and enoyl-reducing) | H+ + NADH + (2E)-Dodecenoyl-[acp] → NAD + Dodecanoyl-ACP | cytosol | 1.3.1.9 | MAHDIM_03195 or MAHDIM_04390 | -
dodecanoyl-[acyl-carrier-protein]:malonyl-[acyl-carrier-protein] C-acyltransferase (decarboxylating) | H+ + Dodecanoyl-ACP + Malonyl-acyl-carrierprotein- → CO2 + 3-oxotetradecanoyl-acp + ACP | cytosol | 2.3.1.180 | MAHDIM_04390 or MAHDIM_04605 or MAHDIM_04625 | -
(3R)-3-Hydroxybutanoyl-[acyl-carrier-protein] hydro-lyase | (R)-3-Hydroxybutanoyl-[acyl-carrier protein] → H2O + But-2-enoyl-[acyl-carrier protein] | cytosol | 4.2.1.59, 4.2.1.58, 4.2.1.60, 4.2.1.61 | MAHDIM_03190 or MAHDIM_04635 | -
Butyryl-[acyl-carrier protein]:malonyl-CoA C-acyltransferase(decarboxylating, oxoacyl- and enoyl-reducing) | H+ + NADH + But-2-enoyl-[acyl-carrier protein] → NAD + Butyryl-ACP | cytosol | 1.3.1.9 | MAHDIM_03195 or MAHDIM_04390 | -
butyryl-[acyl-carrier protein]:malonyl-[acyl-carrier-protein] C-acyltransferase (decarboxylating) | H+ + Butyryl-ACP + Malonyl-acyl-carrierprotein- → CO2 + 3-Oxohexanoyl-[acp] + ACP | cytosol | 2.3.1.180 | MAHDIM_04390 or MAHDIM_04605 or MAHDIM_04625 | -
3-hydroxyacyl-[acyl-carrier-protein] dehydratase (n-C4:0) | (R)-3-Hydroxyacyl-[acyl-carrier protein] ⇌ H2O + But-2-enoyl-[acyl-carrier protein] | cytosol | 4.2.1.59, 4.2.1.58, 4.2.1.60, 4.2.1.61 | MAHDIM_03190 or MAHDIM_04635 | -
(3R)-3-Hydroxybutanoyl-[acyl-carrier-protein] hydro-lyase | D-3-Hydroxyhexanoyl-[acp] ⇌ H2O + (2E)-Hexenoyl-[acp] | cytosol | 4.2.1.59, 4.2.1.58, 4.2.1.60, 4.2.1.61 | MAHDIM_03190 or MAHDIM_04390 or MAHDIM_04635 | -
Hexanoyl-[acyl-carrier protein]:malonyl-CoA C-acyltransferase(decarboxylating, oxoacyl- and enoyl-reducing) | H+ + NADH + (2E)-Hexenoyl-[acp] → NAD + Hexanoyl-ACP | cytosol | 1.3.1.9 | MAHDIM_03195 or MAHDIM_04390 | -
hexanoyl-[acyl-carrier protein]:malonyl-[acyl-carrier-protein] C-acyltransferase (decarboxylating) | H+ + Hexanoyl-ACP + Malonyl-acyl-carrierprotein- → CO2 + 3-oxooctanoyl-acp + ACP | cytosol | 2.3.1.180 | MAHDIM_04390 or MAHDIM_04605 or MAHDIM_04625 | -
(3R)-3-Hydroxypalmitoyl-[acyl-carrier-protein] hydro-lyase | R-3-hydroxypalmitoyl-acyl-carrierprotein- ⇌ H2O + (2E)-Hexadecenoyl-[acp] | cytosol | 4.2.1.59, 4.2.1.58, 4.2.1.60, 4.2.1.61 | MAHDIM_03190 or MAHDIM_04390 or MAHDIM_04635 | -
Hexadecanoyl-[acyl-carrier protein]:malonyl-CoA C-acyltransferase(decarboxylating, oxoacyl- and enoyl-reducing) | H+ + NADH + (2E)-Hexadecenoyl-[acp] → NAD + hexadecanoyl-acp | cytosol | 1.3.1.9 | MAHDIM_03195 or MAHDIM_04390 | -
trans hexadecenoyl-[acp] reductase | H+ + NADH + (2E)-Hexadecenoyl-[acp] → NAD + Palmitoyl-ACP | cytosol | 1.3.1.9 | MAHDIM_03195 | -
3-oxoacyl-[acyl-carrier-protein] synthase (n-C18:0) | H+ + Malonyl-acyl-carrierprotein- + Palmitoyl-ACP → CO2 + ACP + 3-Oxooctadecanoyl-[acyl-carrier protein] | cytosol | 2.3.1.179, 2.3.1.41 | MAHDIM_04625 | -
(3R)-3-Hydroxybutanoyl-[acyl-carrier-protein] hydro-lyase | (R)-3-Hydroxydecanoyl-[acyl-carrier protein] ⇌ H2O + (2E)-Decenoyl-[acp] | cytosol | 4.2.1.59, 4.2.1.58, 4.2.1.60, 4.2.1.61 | MAHDIM_03190 or MAHDIM_04390 or MAHDIM_04635 | -
Decanoyl-[acyl-carrier protein]:malonyl-CoA C-acyltransferase(decarboxylating, oxoacyl- and enoyl-reducing) | H+ + NADH + (2E)-Decenoyl-[acp] → NAD + Decanoyl-ACP | cytosol | 1.3.1.9 | MAHDIM_03195 or MAHDIM_04390 | -
Decanoyl-[acyl-carrier protein]:malonyl-[acyl-carrier-protein] C-acyltransferase (decarboxylating) | H+ + Decanoyl-ACP + Malonyl-acyl-carrierprotein- → CO2 + 3-oxododecanoyl-acp + ACP | cytosol | 2.3.1.180 | MAHDIM_04390 or MAHDIM_04605 or MAHDIM_04625 | -
(3R)-3-Hydroxybutanoyl-[acyl-carrier-protein] hydro-lyase | (R)-3-Hydroxyoctanoyl-[acyl-carrier protein] → H2O + (2E)-Octenoyl-[acp] | cytosol | 4.2.1.59, 4.2.1.58, 4.2.1.60, 4.2.1.61 | MAHDIM_03190 or MAHDIM_04390 or MAHDIM_04635 | -
Octanoyl-[acyl-carrier protein]:malonyl-CoA C-acyltransferase(decarboxylating, oxoacyl- and enoyl-reducing) | H+ + NADH + (2E)-Octenoyl-[acp] → NAD + Octanoyl-ACP | cytosol | 1.3.1.9 | MAHDIM_03195 or MAHDIM_04390 | -
Octanoyl-[acyl-carrier protein]:malonyl-[acyl-carrier-protein] C-acyltransferase (decarboxylating) | H+ + Octanoyl-ACP + Malonyl-acyl-carrierprotein- → CO2 + 3-oxodecanoyl-acp + ACP | cytosol | 2.3.1.180 | MAHDIM_04390 or MAHDIM_04605 or MAHDIM_04625 | -
(3R)-3-Hydroxypalmitoyl-[acyl-carrier-protein] hydro-lyase | HMA ⇌ H2O + (2E)-Tetradecenoyl-[acp] | cytosol | 4.2.1.59, 4.2.1.58, 4.2.1.60, 4.2.1.61 | MAHDIM_03190 or MAHDIM_04390 or MAHDIM_04635 | -
Tetradecanoyl-[acyl-carrier protein]:malonyl-CoA C-acyltransferase(decarboxylating, oxoacyl- and enoyl-reducing) | H+ + NADH + (2E)-Tetradecenoyl-[acp] → NAD + Myristoyl-ACP | cytosol | 1.3.1.9 | MAHDIM_03195 or MAHDIM_04390 | -
Tetradecanoyl-[acyl-carrier protein]:malonyl-[acyl-carrier-protein] C-acyltransferase (decarboxylating) | H+ + Myristoyl-ACP + Malonyl-acyl-carrierprotein- → CO2 + 3-oxohexadecanoyl-acp + ACP | cytosol | 2.3.1.180 | MAHDIM_04390 or MAHDIM_04605 or MAHDIM_04625 | -
acyl-[acyl-carrier-protein]:NAD+ oxidoreductase | H+ + NADH + trans-2,3-Dehydroacyl-[acyl-carrier protein] → NAD + Acyl-[acyl-carrier protein] | cytosol | 1.3.1.9 | MAHDIM_03195 | -
(3R)-3-Hydroxypalmitoyl-[acyl-carrier protein] hydro-lyase | R-3-hydroxypalmitoyl-acyl-carrierprotein- ⇌ H2O + 2-Hexadecenoyl-[acyl-carrier protein] | cytosol | 4.2.1.59, 4.2.1.58, 4.2.1.60, 4.2.1.61 | MAHDIM_03190 or MAHDIM_04635 | -
rxn07579 | H+ + NADH + (2E)-Octadecenoyl-[acp] → NAD + Stearoyl-[acyl-carrier protein] | cytosol | 1.3.1.9 | MAHDIM_03195 | -
3-hydroxyacyl-[acyl-carrier-protein] dehydratase (n-C12:1) | (R)-3-hydroxy-cis-dodec-5-enoyl-[acyl-carrier protein] → H2O + trans-3-cis-5-dodecenoyl-[acyl-carrier protein] | cytosol | 4.2.1.59, 4.2.1.58, 4.2.1.60, 4.2.1.61 | MAHDIM_03190 or MAHDIM_04635 | -
enoyl-[acyl-carrier-protein] reductase (NADH) (n-C12:1) | H+ + NADH + trans-3-cis-5-dodecenoyl-[acyl-carrier protein] ⇌ NAD + cis-dodec-5-enoyl-[acyl-carrier protein] | cytosol | 1.3.1.9 | MAHDIM_03195 | -
3-oxoacyl-[acyl-carrier-protein] synthase (n-C14:1) | H+ + Malonyl-acyl-carrierprotein- + cis-dodec-5-enoyl-[acyl-carrier protein] → CO2 + ACP + 3-oxo-cis-myristol-7-eoyl-[acyl-carrier protein] | cytosol | 2.3.1.179, 2.3.1.41 | MAHDIM_04625 | -
3-hydroxyacyl-[acyl-carrier-protein] dehydratase (n-C14:1) | (R)-3-hydroxy-cis-myristol-7-eoyl-[acyl-carrier protein] → H2O + trans-3-cis-7-myristoleoyl-[acyl-carrier protein] | cytosol | 4.2.1.59, 4.2.1.58, 4.2.1.60, 4.2.1.61 | MAHDIM_03190 or MAHDIM_04635 | -
enoyl-[acyl-carrier-protein] reductase (NADH) (n-C14:1) | H+ + NADH + trans-3-cis-7-myristoleoyl-[acyl-carrier protein] ⇌ NAD + Tetradecenoyl-ACP | cytosol | 1.3.1.9 | MAHDIM_03195 | -
3-oxoacyl-[acyl-carrier-protein] synthase (n-C16:1) | H+ + Malonyl-acyl-carrierprotein- + Tetradecenoyl-ACP → CO2 + ACP + 3-oxo-cis-palm-9-eoyl-[acyl-carrier protein] | cytosol | 2.3.1.179, 2.3.1.41 | MAHDIM_04625 | -
3-hydroxyacyl-[acyl-carrier-protein] dehydratase (n-C16:1) | (R)-3-hydroxy-cis-palm-9-eoyl-[acyl-carrier protein] → H2O + trans-3-cis-9-palmitoleoyl-[acyl-carrier protein] | cytosol | 4.2.1.59, 4.2.1.58, 4.2.1.60, 4.2.1.61 | MAHDIM_03190 or MAHDIM_04635 | -
enoyl-[acyl-carrier-protein] reductase (NADH) (n-C16:1) | H+ + NADH + trans-3-cis-9-palmitoleoyl-[acyl-carrier protein] ⇌ NAD + Hexadecenoyl-ACP | cytosol | 1.3.1.9 | MAHDIM_03195 | -
3-oxoacyl-[acyl-carrier-protein] synthase (n-C18:1) | H+ + Malonyl-acyl-carrierprotein- + Hexadecenoyl-ACP → CO2 + ACP + 3-oxo-cis-vacc-11-enoyl-[acyl-carrier protein] | cytosol | 2.3.1.179, 2.3.1.41 | MAHDIM_04625 | -
3-hydroxyacyl-[acyl-carrier-protein] dehydratase (n-C18:0) | R-3-Hydroxyoctadecanoyl-acyl-carrierprotein- → H2O + trans-octadec-2-enoyl-[acyl-carrier protein] | cytosol | 4.2.1.59, 4.2.1.58, 4.2.1.60, 4.2.1.61 | MAHDIM_03190 or MAHDIM_04635 | -
3-hydroxyacyl-[acyl-carrier-protein] dehydratase (n-C18:1) | (R)-3-hydroxy-cis-vacc-11-enoyl-[acyl-carrier protein] → H2O + trans-3-cis-11-vacceoyl-[acyl-carrier protein] | cytosol | 4.2.1.59, 4.2.1.58, 4.2.1.60, 4.2.1.61 | MAHDIM_03190 or MAHDIM_04635 | -
enoyl-[acyl-carrier-protein] reductase (NADH) (n-C18:1) | H+ + NADH + trans-3-cis-11-vacceoyl-[acyl-carrier protein] ⇌ NAD + Octadecenoyl-ACP | cytosol | 1.3.1.9 | MAHDIM_03195 | -
3-oxoacyl-[acyl-carrier-protein] synthase (n-C12:1) | H+ + Malonyl-acyl-carrierprotein- + cis-dec-3-enoyl-[acyl-carrier protein] → CO2 + ACP + 3-oxo-cis-dodec-5-enoyl-[acyl-carrier protein] | cytosol | 2.3.1.179, 2.3.1.41 | MAHDIM_04625 | -
b-ketoacyl synthetase (Iso-C14:0) | 12 H+ + 8 NADPH + 4 Malonyl-acyl-carrierprotein- + Iso-C6:0 ACP → 4 H2O + 4 CO2 + 8 NADP + 4 ACP + Iso-C14:0 ACP | cytosol | 2.3.1.179, 2.3.1.41 | MAHDIM_04625 | -
b-ketoacyl synthetase (Iso-C15:0) | 12 H+ + 8 NADPH + 4 Malonyl-acyl-carrierprotein- + Iso-C7:0 ACP → 4 H2O + 4 CO2 + 8 NADP + 4 ACP + iso-C15:0 ACP | cytosol | 2.3.1.179, 2.3.1.41 | MAHDIM_04625 | -
b-ketoacyl synthetase (C15:0) | 15 H+ + 10 NADPH + 5 Malonyl-acyl-carrierprotein- + Fatty Acid (n-C5:0 ACP) → 5 H2O + 5 CO2 + 10 NADP + 5 ACP + pentadecanoyl-ACP (n-C15:0ACP) | cytosol | 2.3.1.179, 2.3.1.41 | MAHDIM_04625 | -
b-ketoacyl synthetase (Iso-C16:0) | 15 H+ + 10 NADPH + 5 Malonyl-acyl-carrierprotein- + Iso-C6:0 ACP → 5 H2O + 5 CO2 + 10 NADP + 5 ACP + Iso-C16:0 ACP | cytosol | 2.3.1.179, 2.3.1.41 | MAHDIM_04625 | -
b-ketoacyl synthetase (C17:0) | 18 H+ + 12 NADPH + 6 Malonyl-acyl-carrierprotein- + Fatty Acid (n-C5:0 ACP) → 6 H2O + 6 CO2 + 12 NADP + 6 ACP + heptadecanoyl-ACP (n-C17:0ACP) | cytosol | 2.3.1.179, 2.3.1.41 | MAHDIM_04625 | -
MALONYL-ACPDECARBOX-RXN | H+ + Malonyl-acyl-carrierprotein- → CO2 + Acetyl-ACP | cytosol | 2.3.1.179, 2.3.1.41 | MAHDIM_04625 | -
Acyl-[acyl-carrier-protein]:malonyl-[acyl-carrier-protein] C-acyltransferase (decarboxylating) | H+ + Malonyl-acyl-carrierprotein- + Acetyl-ACP → CO2 + Acetoacetyl-ACP + ACP | cytosol | 2.3.1.180 | MAHDIM_04390 or MAHDIM_04605 or MAHDIM_04625 | -

Subsystem: gondoate biosynthesis (anaerobic)